One subsystem of fwgem Ectocarpus sp6 SP, a genome-scale metabolic model of Ectocarpus: 3 reactions and 5 genes.

1. Chorismate pyruvatemutase
   chorismate <=> prephenate  (cytosol)
   Genes: Ecto_sp6_S_contig4_11613_1

2. prephenate dehydrogenase (NAD+)
   prephenate + NAD+ => 3-(4-hydroxyphenyl)pyruvate + CO2 + NADH  (cytosol)
   Genes: Ecto_sp6_S_contig3_9030_1

3. L-Tyrosine:2-oxoglutarate aminotransferase
   L-tyrosine + 2-oxoglutarate <=> 3-(4-hydroxyphenyl)pyruvate + L-glutamate  (cytosol)
   Genes: (Ecto_sp6_S_contig5_13217_1) or (Ecto_sp6_S_contig57_14301_1) or (Ecto_sp6_S_contig94_18549_1)

Subsystem: L-tyrosine biosynthesis I